Amino sugar and nucleotide sugar metabolism in Latilactobacillus sakei
Subsystem of Latilactobacillus_sakei_ELA214065__testmultiplegenomes_RAST_fbamodel_SEED_model (TheMEMOLab/SalmonMicrobialGenomeAtlas_SMGA), a genome-scale metabolic model of Latilactobacillus sakei. It holds 11 reactions and 12 genes.
The model file names no subsystems; reactions are grouped by the subsystem or pathway that their identifiers have in BiGG, VMH, KEGG or MetaCyc, so a group may be only a fragment of its pathway.

1. N-Acetyl-D-glucosamine-6-phosphate amidohydrolase, EC 3.5.1.25
   H2O + N-Acetyl-D-glucosamine 6-phosphate <=> Acetate + D-Glucosamine phosphate  (cytosol_0)
   Genes: Latilactobacillus_sakei_ELA214065__testmultiplegenomes.RAST.CDS.962

2. D glucosamine 6 phosphate aminohydrolase ketol isomerizing, EC 3.5.99.6
   H2O + D-Glucosamine phosphate => NH3 + D-fructose-6-phosphate  (cytosol_0)
   Genes: Latilactobacillus_sakei_ELA214065__testmultiplegenomes.RAST.CDS.18

3. D-Glucosamine 1-phosphate 1,6-phosphomutase, EC 5.4.2.10
   D-Glucosamine1-phosphate <=> D-Glucosamine phosphate  (cytosol_0)
   Genes: Latilactobacillus_sakei_ELA214065__testmultiplegenomes.RAST.CDS.642 or Latilactobacillus_sakei_ELA214065__testmultiplegenomes.RAST.CDS.1364

4. N-Acetyl-D-glucosamine 6-phosphate 2-epimerase, EC 5.1.3.9
   N-Acetyl-D-glucosamine 6-phosphate <=> N-Acetylmannosamine 6-phosphate  (cytosol_0)
   Genes: Latilactobacillus_sakei_ELA214065__testmultiplegenomes.RAST.CDS.296

5. UDP-N-acetylmuramate:NADP+ oxidoreductase, EC 1.1.1.158, 1.3.1.98
   NADP + UDP-MurNAc <=> NADPH + H+ + UDP-N-acetylglucosamine enolpyruvate  (cytosol_0)
   Genes: Latilactobacillus_sakei_ELA214065__testmultiplegenomes.RAST.CDS.1343

6. Acetyl-CoA:D-glucosamine-1-phosphate N-acetyltransferase, EC 2.3.1.157
   Acetyl-CoA + D-Glucosamine1-phosphate => CoA + H+ + N-Acetyl-D-glucosamine1-phosphate  (cytosol_0)
   Genes: Latilactobacillus_sakei_ELA214065__testmultiplegenomes.RAST.CDS.292 and Latilactobacillus_sakei_ELA214065__testmultiplegenomes.RAST.CDS.292

7. UTP:N-acetyl-alpha-D-glucosamine-1-phosphate uridylyltransferase, EC 2.7.7.23
   UTP + N-Acetyl-D-glucosamine1-phosphate => PPi + UDP-N-acetylglucosamine  (cytosol_0)
   Genes: Latilactobacillus_sakei_ELA214065__testmultiplegenomes.RAST.CDS.292 and Latilactobacillus_sakei_ELA214065__testmultiplegenomes.RAST.CDS.292

8. UDP-N-acetyl-D-glucosamine 2-epimerase, EC 3.2.1.183, 5.1.3.14
   H2O + UDP-N-acetylglucosamine => UDP + N-Acetyl-D-mannosamine  (cytosol_0)
   Genes: Latilactobacillus_sakei_ELA214065__testmultiplegenomes.RAST.CDS.1533

9. ATP:N-acyl-D-mannosamine 6-phosphotransferase, EC 2.7.1.60
   ATP + N-Acetyl-D-mannosamine => ADP + H+ + N-Acetylmannosamine 6-phosphate  (cytosol_0)
   Genes: Latilactobacillus_sakei_ELA214065__testmultiplegenomes.RAST.CDS.1707 or Latilactobacillus_sakei_ELA214065__testmultiplegenomes.RAST.CDS.307

10. UDP-N-acetyl-D-glucosamine 2-epimerase, EC 5.1.3.14
   UDP-N-acetylglucosamine <=> UDP-N-acetyl-D-mannosamine  (cytosol_0)
   Genes: Latilactobacillus_sakei_ELA214065__testmultiplegenomes.RAST.CDS.1533

11. Phosphoenolpyruvate UDP N acetyl D glucosamine 1 carboxyvinyl transferase, EC 2.5.1.7
   UDP-N-acetylglucosamine + Phosphoenolpyruvate => Phosphate + UDP-N-acetylglucosamine enolpyruvate  (cytosol_0)
   Genes: Latilactobacillus_sakei_ELA214065__testmultiplegenomes.RAST.CDS.1137 or Latilactobacillus_sakei_ELA214065__testmultiplegenomes.RAST.CDS.309